model_ppu5 (SystemsBioinformatics/pub-data): Carbon metabolism
Organism: Pseudomonas putida KT2440
40 reactions and 73 genes.

- NADP+ + (S)-3-Hydroxybutanoyl-CoA ⇌ H+ + NADPH + Acetoacetyl-CoA in the C 00001. R01976 ((S)-3-Hydroxybutanoyl-CoA+NADP+<=>Acetoacetyl-CoA+NADPH+H+), encoded by PP_3755.
- 2 Acetyl-CoA ⇌ CoA + Acetoacetyl-CoA in the C 00001. R00238 (2Acetyl-CoA<=>CoA+Acetoacetyl-CoA), encoded by PP_2215 or PP_0582 or PP_2051.
- NAD+ + (S)-3-Hydroxybutanoyl-CoA ⇌ NADH + H+ + Acetoacetyl-CoA in the C 00001. R01975 ((S)-3-Hydroxybutanoyl-CoA+NAD+<=>Acetoacetyl-CoA+NADH+H+), encoded by PP_3282 or PP_2214.
- D-Glucono-1,5-lactone 6-phosphate + H2O ⇌ 6-Phospho-D-gluconate in the C 00001. R02035 (D-Glucono-1,5-lactone6-phosphate+H2O<=>6-Phospho-D-gluconate), encoded by PP_2021 or PP_2669.
- 6-Phospho-D-gluconate ⇌ 2-Dehydro-3-deoxy-6-phospho-D-gluconate + H2O in the C 00001. R02036 (6-Phospho-D-gluconate<=>2-Dehydro-3-deoxy-6-phospho-D-gluconate+H2O), encoded by PP_1010.
- 2-Dehydro-3-deoxy-D-gluconate + ATP ⇌ ADP + 2-Dehydro-3-deoxy-6-phospho-D-gluconate in the C 00001. R01541 (ATP+2-Dehydro-3-deoxy-D-gluconate<=>ADP+2-Dehydro-3-deoxy-6-phospho-D-gluconate), encoded by PP_3378.
- 6-Phospho-D-gluconate + NADP+ ⇌ D-Ribulose 5-phosphate + CO2 + H+ + NADPH in the C 00001. R01528 (6-Phospho-D-gluconate+NADP+<=>D-Ribulose5-phosphate+CO2+NADPH+H+), encoded by PP_4043.
- D-Glyceraldehyde 3-phosphate + beta-D-Fructose 6-phosphate ⇌ D-Erythrose 4-phosphate + D-Xylulose 5-phosphate in the C 00001. R01830 (beta-D-Fructose6-phosphate+D-Glyceraldehyde3-phosphate<=>D-Erythrose4-phosphate+D-Xylulose5-phosphate), encoded by PP_5367.
- D-Glyceraldehyde 3-phosphate + Sedoheptulose 7-phosphate ⇌ D-Xylulose 5-phosphate + D-Ribose 5-phosphate in the C 00001. R01641 (Sedoheptulose7-phosphate+D-Glyceraldehyde3-phosphate<=>D-Ribose5-phosphate+D-Xylulose5-phosphate), encoded by PP_5367.
- D-Fructose 6-phosphate + D-Glyceraldehyde 3-phosphate ⇌ D-Erythrose 4-phosphate + D-Xylulose 5-phosphate in the C 00001. R01067 (D-Fructose6-phosphate+D-Glyceraldehyde3-phosphate<=>D-Erythrose4-phosphate+D-Xylulose5-phosphate), encoded by PP_5367.
- ATP + D-Ribose 5-phosphate ⇌ AMP + 5-Phospho-alpha-D-ribose 1-diphosphate in the C 00001. R01049 (ATP+D-Ribose5-phosphate<=>AMP+5-Phospho-alpha-D-ribose1-diphosphate), encoded by PP_2744.
- H2O + O-Phospho-L-serine ⇌ L-Serine + Orthophosphate in the C 00001. R00582 (O-Phospho-L-serine+H2O<=>L-Serine+Orthophosphate), encoded by PP_2243 or PP_4909 or PP_4418 or PP_5147.
- L-Serine + Acetyl-CoA ⇌ O-Acetyl-L-serine + CoA in the C 00001. R00586 (L-Serine+Acetyl-CoA<=>O-Acetyl-L-serine+CoA), encoded by PP_0840 or PP_0228.
- Hydrogen sulfide + O-Acetyl-L-serine ⇌ Acetate + L-Cysteine in the C 00001. R00897 (O-Acetyl-L-serine+Hydrogensulfide<=>L-Cysteine+Acetate), encoded by PP_1113.
- Acetate + ATP + CoA ⇌ AMP + Diphosphate + Acetyl-CoA in the C 00001. R00235 (ATP+Acetate+CoA<=>AMP+Diphosphate+Acetyl-CoA), encoded by PP_2795.
- 3-Oxopropanoate + CoA + NAD+ ⇌ CO2 + Acetyl-CoA + NADH + H+ in the C 00001. R00705 (3-Oxopropanoate+CoA+NAD+<=>Acetyl-CoA+CO2+NADH+H+), encoded by PP_0597 or PP_4667.
- L-Serine ⇌ Ammonia + Pyruvate in the C 00001. R00220 (L-Serine<=>Pyruvate+Ammonia), encoded by PP_0987 or PP_4430 or PP_0297 or PP_3144 or PP_3191.
- ATP + Pyruvate + HCO3- ⇌ ADP + Orthophosphate + Oxaloacetate in the C 00001. R00344 (ATP+Pyruvate+HCO3-<=>ADP+Orthophosphate+Oxaloacetate), encoded by PP_5346.
- 2-Oxoglutarate + L-Alanine ⇌ L-Glutamate + Pyruvate in the C 00001. R00258 (L-Alanine+2-Oxoglutarate<=>Pyruvate+L-Glutamate), encoded by PP_1872.
- L-Glutamate + H2O + NADP+ ⇌ 2-Oxoglutarate + Ammonia + H+ + NADPH in the C 00001. R00248 (L-Glutamate+NADP++H2O<=>2-Oxoglutarate+Ammonia+NADPH+H+), encoded by PP_0991 or PP_4037 or PP_1374 or PP_0675 or PP_1060 or PP_0269.
- 2-Oxoglutarate + CoA + NAD+ ⇌ Succinyl-CoA + CO2 + NADH + H+ in the C 00001. R08549 (2-Oxoglutarate+CoA+NAD+<=>Succinyl-CoA+CO2+NADH+H+), encoded by PP_4189.
- (S)-Malate + NADP+ ⇌ Pyruvate + CO2 + H+ + NADPH in the C 00001. R00216 ((S)-Malate+NADP+<=>Pyruvate+CO2+NADPH+H+), encoded by PP_5085.
- Formaldehyde + NAD+ + H2O ⇌ Formate + NADH + H+ in the C 00001. R00604 (Formaldehyde+NAD++H2O<=>Formate+NADH+H+), encoded by PP_0328 or PP_3970.
- Formate + NAD+ ⇌ CO2 + NADH + H+ in the C 00001. R00519 (Formate+NAD+<=>H++CO2+NADH), encoded by PP_4596.
- ATP + D-Glycerate ⇌ ADP + 2-Phospho-D-glycerate in the C 00001. R08572 (D-Glycerate+ATP<=>2-Phospho-D-glycerate+ADP), encoded by PP_3178.
- 2-Phospho-D-glycerate ⇌ 3-Phospho-D-glycerate in the C 00001. R01518 (2-Phospho-D-glycerate<=>3-Phospho-D-glycerate), encoded by PP_4450 or PP_3923.
- 3-Phospho-D-glycerate + NAD+ ⇌ 3-Phosphonooxypyruvate + NADH + H+ in the C 00001. R01513 (3-Phospho-D-glycerate+NAD+<=>3-Phosphonooxypyruvate+NADH+H+), encoded by PP_3225.
- 3-Hydroxypropionyl-CoA ⇌ Propenoyl-CoA + H2O in the C 00001. R03045 (3-Hydroxypropionyl-CoA<=>Propenoyl-CoA+H2O), encoded by PP_2217 or PP_3732 or PP_3284 or PP_1845 or PP_4817 or PP_3726 or PP_4066 or PP_1412 or PP_3283.
- Oxygen + Glycolate ⇌ Hydrogen peroxide + Glyoxylate in the C 00001. R00475 (Glycolate+Oxygen<=>Glyoxylate+Hydrogenperoxide), encoded by PP_2910.
- Isocitrate ⇌ Succinate + Glyoxylate in the C 00001. R00479 (Isocitrate<=>Succinate+Glyoxylate), encoded by PP_4116.
- Succinate + Quinone ⇌ Fumarate + Hydroquinone in the C 00001. R02164 (Quinone+Succinate<=>Hydroquinone+Fumarate), encoded by PP_4193.
- beta-D-Glucose + NAD+ ⇌ NADH + H+ + D-Glucono-1,5-lactone in the C 00001. R01520 (beta-D-Glucose+NAD+<=>D-Glucono-1,5-lactone+NADH+H+), encoded by PP_3972 or PP_3547.
- H2O + D-Glucono-1,5-lactone ⇌ D-Gluconic acid in the C 00001. R01519 (D-Glucono-1,5-lactone+H2O<=>D-Gluconicacid), encoded by PP_1170.
- beta-D-Glucose + NADP+ ⇌ H+ + D-Glucono-1,5-lactone + NADPH in the C 00001. R01521 (beta-D-Glucose+NADP+<=>D-Glucono-1,5-lactone+NADPH+H+), encoded by PP_3972 or PP_3547.
- D-Glycerate + NAD+ ⇌ Hydroxypyruvate + NADH + H+ in the C 00001. R01388 (D-Glycerate+NAD+<=>Hydroxypyruvate+NADH+H+), encoded by PP_3376 or PP_4300 or PP_1707 or PP_0762 or PP_1261.
- (S)-3-Hydroxybutanoyl-CoA ⇌ Crotonoyl-CoA + H2O in the C 00001. R03026 ((S)-3-Hydroxybutanoyl-CoA<=>Crotonoyl-CoA+H2O), encoded by PP_2217 or PP_4817 or PP_4066 or PP_1412 or PP_3726 or PP_3283 or PP_1845 or PP_3732 or PP_3284.
- FAD + Butanoyl-CoA ⇌ Crotonoyl-CoA + FADH2 in the C 00001. R01175 (Butanoyl-CoA+FAD<=>FADH2+Crotonoyl-CoA), encoded by PP_2048 or PP_0368 or PP_3554 or PP_0370.
- Formaldehyde + Glutathione ⇌ S-(Hydroxymethyl)glutathione in the C 00001. R06982 (Glutathione+Formaldehyde<=>S-(Hydroxymethyl)glutathione), encoded by PP_4314 or PP_2174.
- Glycine + Tetrahydrofolate + NAD+ ⇌ 5,10-Methylenetetrahydrofolate + Ammonia + CO2 + NADH + H+ in the C 00001. R01221 (Glycine+Tetrahydrofolate+NAD+<=>5,10-Methylenetetrahydrofolate+Ammonia+CO2+NADH+H+), encoded by PP_1944.
- Ammonia + ATP + HCO3- ⇌ Carbamoyl phosphate + ADP + H2O in the C 00001. R00150 (ATP+Ammonia+HCO3-<=>ADP+Carbamoylphosphate+H2O), encoded by PP_0999.

Genes: PP_3755, PP_2021, PP_2669, PP_1010, PP_5367, PP_1170, PP_2243, PP_4909, PP_4418, PP_5147, PP_3225, PP_1113, PP_4596, PP_0328, PP_3970, PP_3178, PP_5346, PP_2217, PP_3732, PP_3284, PP_1845, PP_4817, PP_3726, PP_4066, PP_1412, PP_3283, PP_2910, PP_4116, PP_3972, PP_3547, PP_4043, PP_3378, PP_0991, PP_4037, PP_1374, PP_0675, PP_1060, PP_0269, PP_2795, PP_2215, PP_0582, PP_2051, PP_3376, PP_4300, PP_1707, PP_0762, PP_1261, PP_2048, PP_0368, PP_3554, PP_0370, PP_4314, PP_2174, PP_1872, PP_1944, PP_0840, PP_0228, PP_4189, PP_0597, PP_4667, PP_2744, PP_4193, PP_5085, PP_0987, PP_4430, PP_0297, PP_3144, PP_3191, PP_4450, PP_3923, PP_3282, PP_2214, PP_0999